Biosynthesis of cofactors - Sinomonas cyclohexanicum
KEGG pathway ccyc01240
Organism: Sinomonas cyclohexanicum (Prokaryotes > Bacteria > Actinomycetota > Sinomonas)
Projected from a reference pathway through KEGG orthologs, so not all of it need apply to this organism.
Class: Pathway map

[Siroheme biosynthesis, glutamyl-tRNA => siroheme (module M00846, complete in this genome)]
1. L-Glutamyl-tRNA(Glu) => (S)-4-Amino-5-oxopentanoate. L-Glutamyl-tRNA(Glu) + NADPH + H+ <=> (S)-4-Amino-5-oxopentanoate + tRNA(Glu) + NADP+ (R04109, EC 1.2.1.70). Catalysed by glutamyl-tRNA reductase: hemA (SCMU_26950).
2. (S)-4-Amino-5-oxopentanoate => 5-Aminolevulinate. 5-Aminolevulinate <=> (S)-4-Amino-5-oxopentanoate (R02272, EC 5.4.3.8). Catalysed by glutamate-1-semialdehyde 2,1-aminomutase: hemL (SCMU_26860).
3. 5-Aminolevulinate => Porphobilinogen. 2 5-Aminolevulinate <=> Porphobilinogen + 2 H2O (R00036, EC 4.2.1.24). Catalysed by porphobilinogen synthase: hemB (SCMU_26880).
4. Porphobilinogen => Hydroxymethylbilane. 4 Porphobilinogen + H2O <=> Hydroxymethylbilane + 4 Ammonia (R00084, EC 2.5.1.61). Catalysed by hydroxymethylbilane synthase: hemC (SCMU_26900).
5. Hydroxymethylbilane => Uroporphyrinogen III. Hydroxymethylbilane <=> Uroporphyrinogen III + H2O (R03165, EC 4.2.1.75). Catalysed by uroporphyrinogen-III synthase: SCMU_13290; uroporphyrinogen III methyltransferase / synthase: SCMU_26890.
6. Uroporphyrinogen III => Precorrin 2. 2 S-Adenosyl-L-methionine + Uroporphyrinogen III <=> 2 S-Adenosyl-L-homocysteine + Precorrin 2 (R03194, EC 2.1.1.107). Catalysed by uroporphyrin-III C-methyltransferase / precorrin-2 dehydrogenase / sirohydrochlorin ferrochelatase: SCMU_31280; uroporphyrin-III C-methyltransferase: SCMU_13300; uroporphyrinogen III methyltransferase / synthase: SCMU_26890.
7. Precorrin 2 => Sirohydrochlorin. Precorrin 2 + NAD+ <=> Sirohydrochlorin + NADH + H+ (R03947, EC 1.3.1.76). Catalysed by uroporphyrin-III C-methyltransferase / precorrin-2 dehydrogenase / sirohydrochlorin ferrochelatase: SCMU_31280.
8. Sirohydrochlorin => Siroheme. Siroheme + 2 H+ <=> Fe2+ + Sirohydrochlorin (R02864, EC 4.99.1.4). Catalysed by uroporphyrin-III C-methyltransferase / precorrin-2 dehydrogenase / sirohydrochlorin ferrochelatase: SCMU_31280.

[Tetrahydrofolate biosynthesis, GTP => THF (module M00126, complete in this genome)]
1. GTP => Formamidopyrimidine nucleoside triphosphate. GTP + H2O <=> Formamidopyrimidine nucleoside triphosphate (R00428, EC 3.5.4.16). Catalysed by GTP cyclohydrolase IA: folE_1 (SCMU_03100), folE_2 (SCMU_16220).
2. Formamidopyrimidine nucleoside triphosphate => 2,5-Diaminopyrimidine nucleoside triphosphate. Formamidopyrimidine nucleoside triphosphate + H2O <=> 2,5-Diaminopyrimidine nucleoside triphosphate + Formate (R05046, EC 3.5.4.16). Catalysed by GTP cyclohydrolase IA: folE_1, folE_2.
3. 2,5-Diaminopyrimidine nucleoside triphosphate <=> 2,5-Diamino-6-(5'-triphosphoryl-3',4'-trihydroxy-2'-oxopentyl)-amino-4-oxopyrimidine (R05048, EC 3.5.4.16). Catalysed by GTP cyclohydrolase IA: folE_1, folE_2.
4. 2,5-Diamino-6-(5'-triphosphoryl-3',4'-trihydroxy-2'-oxopentyl)-amino-4-oxopyrimidine => 7,8-Dihydroneopterin 3'-triphosphate. 7,8-Dihydroneopterin 3'-triphosphate + H2O <=> 2,5-Diamino-6-(5'-triphosphoryl-3',4'-trihydroxy-2'-oxopentyl)-amino-4-oxopyrimidine (R04639, EC 3.5.4.16). Catalysed by GTP cyclohydrolase IA: folE_1, folE_2.
5. 7,8-Dihydroneopterin 3'-triphosphate => Dihydroneopterin phosphate. Reaction R04638. No gene is listed for this step.
6. Dihydroneopterin phosphate => 7,8-Dihydroneopterin. Reaction R04621. No gene is listed for this step.
- Alternative to steps 5-6: 7,8-Dihydroneopterin 3'-triphosphate => 7,8-Dihydroneopterin. 7,8-Dihydroneopterin 3'-triphosphate + 3 H2O <=> 7,8-Dihydroneopterin + 3 Orthophosphate (R04620, EC 3.1.3.1). Catalysed by alkaline phosphatase: SCMU_40410.
7. 7,8-Dihydroneopterin => 6-(Hydroxymethyl)-7,8-dihydropterin. 7,8-Dihydroneopterin <=> Glycolaldehyde + 6-(Hydroxymethyl)-7,8-dihydropterin (R03504, EC 4.1.2.25). Catalysed by 7,8-dihydroneopterin aldolase/epimerase/oxygenase: SCMU_03120.
8. 6-(Hydroxymethyl)-7,8-dihydropterin => 6-Hydroxymethyl-7,8-dihydropterin diphosphate. ATP + 6-(Hydroxymethyl)-7,8-dihydropterin <=> AMP + 6-Hydroxymethyl-7,8-dihydropterin diphosphate (R03503, EC 2.7.6.3). Catalysed by 2-amino-4-hydroxy-6-hydroxymethyldihydropteridine diphosphokinase: SCMU_03130.
9. From the product of step 7: 6-(Hydroxymethyl)-7,8-dihydropterin => Dihydropteroate. 6-(Hydroxymethyl)-7,8-dihydropterin + 4-Aminobenzoate <=> Dihydropteroate + H2O (R03066, EC 2.5.1.15). Catalysed by dihydropteroate synthase: folP (SCMU_03110).
10. From the product of step 8: 6-Hydroxymethyl-7,8-dihydropterin diphosphate => Dihydropteroate. 6-Hydroxymethyl-7,8-dihydropterin diphosphate + 4-Aminobenzoate <=> Diphosphate + Dihydropteroate (R03067, EC 2.5.1.15). Catalysed by dihydropteroate synthase: folP.
11. Dihydropteroate => Dihydrofolate. ATP + Dihydropteroate + L-Glutamate <=> ADP + Orthophosphate + Dihydrofolate (R02237, EC 6.3.2.12, 6.3.2.17). Catalysed by dihydrofolate synthase / folylpolyglutamate synthase: SCMU_23110.
12. Dihydrofolate <=> Tetrahydrofolate. Tetrahydrofolate + NAD+ <=> Dihydrofolate + NADH + H+ (R00936, EC 1.5.1.3). Catalysed by dihydrofolate reductase: SCMU_30530. Alternatively: Tetrahydrofolate + NADP+ <=> Dihydrofolate + NADPH + H+ (R00939, EC 1.5.1.3). Catalysed by dihydrofolate reductase: SCMU_30530.

[Pyrimidine ribonucleotide biosynthesis, UMP => UDP/UTP,CDP/CTP (module M00052, complete in this genome)]
1. UMP <=> UDP. ATP + UMP <=> ADP + UDP (R00158, EC 2.7.4.22). Catalysed by uridylate kinase: pyrH (SCMU_15330).
2. UDP <=> UTP. ATP + UDP <=> ADP + UTP (R00156, EC 2.7.4.6). Catalysed by nucleoside-diphosphate kinase: ndk (SCMU_23090).
3. UTP => CTP. ATP + UTP + Ammonia <=> ADP + Orthophosphate + CTP (R00571, EC 6.3.4.2). Catalysed by CTP synthase: SCMU_16900. Alternatively: ATP + UTP + L-Glutamine + H2O <=> ADP + Orthophosphate + CTP + L-Glutamate (R00573, EC 6.3.4.2). Catalysed by CTP synthase: SCMU_16900.
4. CTP <=> CDP. ATP + CDP <=> ADP + CTP (R00570, EC 2.7.4.6). Catalysed by nucleoside-diphosphate kinase: ndk.

[NAD biosynthesis, aspartate => quinolinate => NAD (module M00115, complete in this genome)]
1. L-Aspartate => Iminoaspartate. L-Aspartate + Oxygen <=> Iminoaspartate + Hydrogen peroxide (R00481, EC 1.4.3.16). Catalysed by L-aspartate oxidase: SCMU_24480.
2. Iminoaspartate => Quinolinate. Quinolinate + 2 H2O + Orthophosphate <=> Iminoaspartate + Glycerone phosphate (R04292, EC 2.5.1.72). Catalysed by quinolinate synthase: nadA (SCMU_24490).
3. Quinolinate => Nicotinate D-ribonucleotide. Nicotinate D-ribonucleotide + Diphosphate + CO2 <=> Quinolinate + 5-Phospho-alpha-D-ribose 1-diphosphate (R03348, EC 2.4.2.19). Catalysed by nicotinate-nucleotide pyrophosphorylase (carboxylating): SCMU_24470.
4. Nicotinate D-ribonucleotide => Deamino-NAD+. ATP + Nicotinate D-ribonucleotide <=> Diphosphate + Deamino-NAD+ (R03005, EC 2.7.7.18). Catalysed by nicotinate-nucleotide adenylyltransferase: nadD (SCMU_22980).
5. Deamino-NAD+ => NAD+. ATP + Deamino-NAD+ + Ammonia <=> AMP + Diphosphate + NAD+ (R00189, EC 6.3.1.5). Catalysed by NAD+ synthase: nadE (SCMU_04260).

[Pantothenate biosynthesis, valine/L-aspartate => pantothenate (module M00119, complete in this genome)]
1. L-Valine <=> 3-Methyl-2-oxobutanoic acid. L-Valine + 2-Oxoglutarate <=> 3-Methyl-2-oxobutanoic acid + L-Glutamate (R01214, EC 2.6.1.42). Catalysed by branched-chain amino acid aminotransferase: ilvE (SCMU_24180).
2. 3-Methyl-2-oxobutanoic acid => 2-Dehydropantoate. 5,10-Methylenetetrahydrofolate + 3-Methyl-2-oxobutanoic acid + H2O <=> Tetrahydrofolate + 2-Dehydropantoate (R01226, EC 2.1.2.11). Catalysed by 3-methyl-2-oxobutanoate hydroxymethyltransferase: panB (SCMU_18000).
3. 2-Dehydropantoate => (R)-Pantoate. (R)-Pantoate + NADP+ <=> 2-Dehydropantoate + NADPH + H+ (R02472, EC 1.1.1.169). Catalysed by 2-dehydropantoate 2-reductase: SCMU_31100, SCMU_34920.
4. New starting compound: L-Aspartate => beta-Alanine. L-Aspartate <=> beta-Alanine + CO2 (R00489, EC 4.1.1.11). Catalysed by aspartate 1-decarboxylase: panD (SCMU_35980).
5. (R)-Pantoate + beta-Alanine => Pantothenate. ATP + (R)-Pantoate + beta-Alanine <=> AMP + Diphosphate + Pantothenate (R02473, EC 6.3.2.1). Catalysed by pantoate--beta-alanine ligase: panC (SCMU_03190).

[Coenzyme A biosynthesis, pantothenate => CoA (module M00120, complete in this genome)]
1. Pantothenate => D-4'-Phosphopantothenate. ATP + Pantothenate <=> ADP + D-4'-Phosphopantothenate (R03018, EC 2.7.1.33). Catalysed by type I pantothenate kinase: coaA (SCMU_29360).
2. D-4'-Phosphopantothenate => (R)-4'-Phosphopantothenoyl-L-cysteine. CTP + D-4'-Phosphopantothenate + L-Cysteine <=> CMP + Diphosphate + (R)-4'-Phosphopantothenoyl-L-cysteine (R04231, EC 6.3.2.5). Catalysed by phosphopantothenoylcysteine decarboxylase / phosphopantothenate---cysteine ligase: SCMU_21650.
3. (R)-4'-Phosphopantothenoyl-L-cysteine => Pantetheine 4'-phosphate. (R)-4'-Phosphopantothenoyl-L-cysteine <=> Pantetheine 4'-phosphate + CO2 (R03269, EC 4.1.1.36). Catalysed by phosphopantothenoylcysteine decarboxylase / phosphopantothenate---cysteine ligase: SCMU_21650.
4. Pantetheine 4'-phosphate => Dephospho-CoA. ATP + Pantetheine 4'-phosphate <=> Diphosphate + Dephospho-CoA (R03035, EC 2.7.7.3). Catalysed by pantetheine-phosphate adenylyltransferase: coaD (SCMU_23940).
5. Dephospho-CoA => CoA. ATP + Dephospho-CoA <=> ADP + CoA (R00130, EC 2.7.1.24). Catalysed by dephospho-CoA kinase: coaE (SCMU_19630).

[Adenine ribonucleotide biosynthesis, IMP => ADP,ATP (module M00049, complete in this genome)]
1. IMP => N6-(1,2-Dicarboxyethyl)-AMP. GTP + IMP + L-Aspartate <=> GDP + Orthophosphate + N6-(1,2-Dicarboxyethyl)-AMP (R01135, EC 6.3.4.4). Catalysed by adenylosuccinate synthase: purA (SCMU_05120).
2. N6-(1,2-Dicarboxyethyl)-AMP => AMP. N6-(1,2-Dicarboxyethyl)-AMP <=> Fumarate + AMP (R01083, EC 4.3.2.2). Catalysed by adenylosuccinate lyase: SCMU_38080.
3. AMP => ADP. ATP + AMP <=> 2 ADP (R00127, EC 2.7.4.3). Catalysed by adenylate kinase: adk (SCMU_29840).
4. ADP => ATP. ATP + NDP <=> ADP + Nucleoside triphosphate (R00331, EC 2.7.4.6). Catalysed by nucleoside-diphosphate kinase: ndk.

[C1-unit interconversion, prokaryotes (module M00140, complete in this genome)]
1. Tetrahydrofolate => 5,10-Methylenetetrahydrofolate. 5,10-Methylenetetrahydrofolate + Glycine + H2O <=> Tetrahydrofolate + L-Serine (R00945, EC 2.1.2.1). Catalysed by glycine hydroxymethyltransferase: glyA_1 (SCMU_08400), glyA_2 (SCMU_09180), glyA_3 (SCMU_11840).
2. 5,10-Methylenetetrahydrofolate <=> 5,10-Methenyltetrahydrofolate. 5,10-Methylenetetrahydrofolate + NADP+ <=> 5,10-Methenyltetrahydrofolate + NADPH (R01220, EC 1.5.1.5). Catalysed by methylenetetrahydrofolate dehydrogenase (NADP+) / methenyltetrahydrofolate cyclohydrolase: folD_1 (SCMU_10090), folD_2 (SCMU_11850).
3. 5,10-Methenyltetrahydrofolate <=> 10-Formyltetrahydrofolate. 5,10-Methenyltetrahydrofolate + H2O <=> 10-Formyltetrahydrofolate + H+ (R01655, EC 3.5.4.9). Catalysed by methylenetetrahydrofolate dehydrogenase (NADP+) / methenyltetrahydrofolate cyclohydrolase: folD_1, folD_2; methenyltetrahydrofolate cyclohydrolase: SCMU_10080.
4. 10-Formyltetrahydrofolate => Tetrahydrofolate. Tetrahydrofolate + Formate + ATP <=> ADP + Orthophosphate + 10-Formyltetrahydrofolate (R00943, EC 6.3.4.3). Catalysed by formate--tetrahydrofolate ligase: SCMU_28490.

[Lipoic acid biosynthesis, plants and bacteria, octanoyl-ACP => dihydrolipoyl-E2/H (module M00881, complete in this genome)]
1. Octanoyl-[acp] => [Lipoyl-carrier protein E2]-N6-octanoyl-L-lysine. Octanoyl-[acp] + Lipoyl-carrier protein E2 <=> [Lipoyl-carrier protein E2]-N6-octanoyl-L-lysine + Acyl-carrier protein (R12427, EC 2.3.1.181). Catalysed by lipoyl(octanoyl) transferase: lipB (SCMU_18090).
2. [Lipoyl-carrier protein E2]-N6-octanoyl-L-lysine => Enzyme N6-(dihydrolipoyl)lysine. [Lipoyl-carrier protein E2]-N6-octanoyl-L-lysine + [Fe-S] cluster scaffold protein carrying a [4Fe-4S]2+ cluster + 2 S-Adenosyl-L-methionine + 2 Reduced [2Fe-2S] ferredoxin + 8 H+ <=> Enzyme N6-(dihydrolipoyl)lysine + [Fe-S] cluster scaffold protein + 2 Hydrogen sulfide + 4 Fe2+ + 2 L-Methionine + 2 5'-Deoxyadenosine + 2 Oxidized [2Fe-2S] ferredoxin (R12423, EC 2.8.1.8). Catalysed by lipoyl synthase: lipA (SCMU_18080).
3. From the substrate of step 1: Octanoyl-[acp] => [Glycine cleavage system H]-N6-octanoyl-L-lysine. Octanoyl-[acp] + Glycine cleavage system H <=> [Glycine cleavage system H]-N6-octanoyl-L-lysine + Acyl-carrier protein (R12428, EC 2.3.1.181). Catalysed by lipoyl(octanoyl) transferase: lipB.
4. [Glycine cleavage system H]-N6-octanoyl-L-lysine => Dihydrolipoylprotein. [Glycine cleavage system H]-N6-octanoyl-L-lysine + [Fe-S] cluster scaffold protein carrying a [4Fe-4S]2+ cluster + 2 S-Adenosyl-L-methionine + 2 Reduced [2Fe-2S] ferredoxin + 8 H+ <=> Dihydrolipoylprotein + [Fe-S] cluster scaffold protein + 2 Hydrogen sulfide + 4 Fe2+ + 2 L-Methionine + 2 5'-Deoxyadenosine + 2 Oxidized [2Fe-2S] ferredoxin (R12424, EC 2.8.1.8). Catalysed by lipoyl synthase: lipA.

[Heme biosynthesis, plants and bacteria, glutamate => heme (module M00121, partly present)]
1. L-Glutamate => L-Glutamyl-tRNA(Glu). tRNA(Glu) + L-Glutamate + ATP <=> L-Glutamyl-tRNA(Glu) + Diphosphate + AMP (R05578, EC 6.1.1.17). Catalysed by glutamyl-tRNA synthetase: gltX_1 (SCMU_24160), gltX_2 (SCMU_36740).
2. L-Glutamyl-tRNA(Glu) => (S)-4-Amino-5-oxopentanoate. Reaction R04109 (hemA), as in step 1 of module M00846.
3. (S)-4-Amino-5-oxopentanoate => 5-Aminolevulinate. Reaction R02272 (hemL), as in step 2 of module M00846.
4. 5-Aminolevulinate => Porphobilinogen. Reaction R00036 (hemB), as in step 3 of module M00846.
5. Porphobilinogen => Hydroxymethylbilane. Reaction R00084 (hemC), as in step 4 of module M00846.
6. Hydroxymethylbilane => Uroporphyrinogen III. Reaction R03165 (SCMU_13290, SCMU_26890), as in step 5 of module M00846.
7. Uroporphyrinogen III => Coproporphyrinogen III. Uroporphyrinogen III <=> Coproporphyrinogen III + 4 CO2 (R03197, EC 4.1.1.37). Catalysed by uroporphyrinogen decarboxylase: SCMU_26940.
8. Coproporphyrinogen III => Protoporphyrinogen IX. Reaction R03220 or R06895. No gene is listed for this step.
9. Protoporphyrinogen IX => Protoporphyrin. Protoporphyrinogen IX + 3 Oxygen <=> Protoporphyrin + 3 Hydrogen peroxide (R03222, EC 1.3.3.4). Catalysed by protoporphyrinogen/coproporphyrinogen III oxidase: SCMU_26930. Alternatively: Protoporphyrinogen IX + 3 Quinone <=> Protoporphyrin + 3 Hydroquinone (R09489, EC 1.3.5.3). Catalysed by menaquinone-dependent protoporphyrinogen oxidase: hemG_1 (SCMU_10500), hemG_2 (SCMU_10520), SCMU_35450.
10. Protoporphyrin => Heme. Protoporphyrin + Fe2+ <=> Heme + 2 H+ (R00310, EC 4.98.1.1). Catalysed by protoporphyrin/coproporphyrin ferrochelatase: hemH (SCMU_26910).

[Riboflavin biosynthesis, plants and bacteria, GTP => riboflavin/FMN/FAD (module M00125, partly present)]
1. GTP => 2,5-Diamino-6-(5-phospho-D-ribosylamino)pyrimidin-4(3H)-one. GTP + 4 H2O <=> Formate + 2,5-Diamino-6-(5-phospho-D-ribosylamino)pyrimidin-4(3H)-one + 2 Orthophosphate (R00425, EC 3.5.4.25). Catalysed by GTP cyclohydrolase II: SCMU_19050, ribA_1 (SCMU_38210), ribA_2 (SCMU_40350).
2. 2,5-Diamino-6-(5-phospho-D-ribosylamino)pyrimidin-4(3H)-one => 5-Amino-6-(5'-phosphoribosylamino)uracil. 2,5-Diamino-6-(5-phospho-D-ribosylamino)pyrimidin-4(3H)-one + H2O <=> 5-Amino-6-(5'-phosphoribosylamino)uracil + Ammonia (R03459, EC 3.5.4.26). Catalysed by diaminohydroxyphosphoribosylaminopyrimidine deaminase / 5-amino-6-(5-phosphoribosylamino)uracil reductase: SCMU_19020.
3. 5-Amino-6-(5'-phosphoribosylamino)uracil => 5-Amino-6-(5'-phospho-D-ribitylamino)uracil. 5-Amino-6-(5'-phospho-D-ribitylamino)uracil + NADP+ <=> 5-Amino-6-(5'-phosphoribosylamino)uracil + NADPH + H+ (R03458, EC 1.1.1.193). Catalysed by diaminohydroxyphosphoribosylaminopyrimidine deaminase / 5-amino-6-(5-phosphoribosylamino)uracil reductase: SCMU_19020.
4. 5-Amino-6-(5'-phospho-D-ribitylamino)uracil => 5-Amino-6-(1-D-ribitylamino)uracil. Reaction R07280. No gene is listed for this step.
5. New starting compound: D-Ribulose 5-phosphate => L-3,4-Dihydroxybutan-2-one 4-phosphate. D-Ribulose 5-phosphate <=> L-3,4-Dihydroxybutan-2-one 4-phosphate + Formate (R07281, EC 4.1.99.12). Catalysed by 3,4-dihydroxy 2-butanone 4-phosphate synthase: SCMU_19040.
6. 5-Amino-6-(1-D-ribitylamino)uracil + L-3,4-Dihydroxybutan-2-one 4-phosphate => 6,7-Dimethyl-8-(D-ribityl)lumazine. 5-Amino-6-(1-D-ribitylamino)uracil + L-3,4-Dihydroxybutan-2-one 4-phosphate <=> 6,7-Dimethyl-8-(D-ribityl)lumazine + 2 H2O + Orthophosphate (R04457, EC 2.5.1.78). Catalysed by 6,7-dimethyl-8-ribityllumazine synthase: ribH (SCMU_19060).
7. 6,7-Dimethyl-8-(D-ribityl)lumazine => Riboflavin. 2 6,7-Dimethyl-8-(D-ribityl)lumazine <=> Riboflavin + 5-Amino-6-(1-D-ribitylamino)uracil (R00066, EC 2.5.1.9). Catalysed by riboflavin synthase: SCMU_19030.
8. Riboflavin => FMN. ATP + Riboflavin <=> ADP + FMN (R00549, EC 2.7.1.26). Catalysed by riboflavin kinase / FMN adenylyltransferase: SCMU_15840.
9. FMN => FAD. ATP + FMN <=> Diphosphate + FAD (R00161, EC 2.7.7.2). Catalysed by riboflavin kinase / FMN adenylyltransferase: SCMU_15840.

[Heme biosynthesis, bacteria, glutamyl-tRNA => coproporphyrin III => heme (module M00926, partly present)]
1. L-Glutamyl-tRNA(Glu) => (S)-4-Amino-5-oxopentanoate. Reaction R04109 (hemA), as in step 1 of module M00846.
2. (S)-4-Amino-5-oxopentanoate => 5-Aminolevulinate. Reaction R02272 (hemL), as in step 2 of module M00846.
3. 5-Aminolevulinate => Porphobilinogen. Reaction R00036 (hemB), as in step 3 of module M00846.
4. Porphobilinogen => Hydroxymethylbilane. Reaction R00084 (hemC), as in step 4 of module M00846.
5. Hydroxymethylbilane => Uroporphyrinogen III. Reaction R03165 (SCMU_13290, SCMU_26890), as in step 5 of module M00846.
6. Uroporphyrinogen III => Coproporphyrinogen III. Reaction R03197 (SCMU_26940), as in step 7 of module M00121.
7. Coproporphyrinogen III => Coproporphyrin III. Coproporphyrinogen III + 3 Oxygen <=> Coproporphyrin III + 3 Hydrogen peroxide (R04178, EC 1.3.3.15). Catalysed by protoporphyrinogen/coproporphyrinogen III oxidase: SCMU_26930.
8. Coproporphyrin III => Fe-coproporphyrin III. Fe-coproporphyrin III + 2 H+ <=> Coproporphyrin III + Fe2+ (R11329, EC 4.99.1.9). Catalysed by protoporphyrin/coproporphyrin ferrochelatase: hemH.
9. Fe-coproporphyrin III => Heme. Reaction R11522. No gene is listed for this step.

[De novo pyrimidine biosynthesis, glutamine (+ PRPP) => UMP (module M00051, partly present)]
1. L-Glutamine => Carbamoyl phosphate. 2 ATP + L-Glutamine + HCO3- + H2O <=> 2 ADP + Orthophosphate + L-Glutamate + Carbamoyl phosphate (R00575, EC 6.3.5.5). Catalysed by carbamoyl-phosphate synthase large subunit: carB (SCMU_21710); carbamoyl-phosphate synthase small subunit: carA (SCMU_21720).
2. Carbamoyl phosphate => N-Carbamoyl-L-aspartate. Carbamoyl phosphate + L-Aspartate <=> Orthophosphate + N-Carbamoyl-L-aspartate (R01397, EC 2.1.3.2). Catalysed by aspartate carbamoyltransferase catalytic subunit: pyrB (SCMU_21750).
3. N-Carbamoyl-L-aspartate => (S)-Dihydroorotate. (S)-Dihydroorotate + H2O <=> N-Carbamoyl-L-aspartate (R01993, EC 3.5.2.3). Catalysed by dihydroorotase: pyrC (SCMU_21740).
4. (S)-Dihydroorotate => Orotate. (S)-Dihydroorotate + Quinone <=> Orotate + Hydroquinone (R01868, EC 1.3.5.2). Catalysed by dihydroorotate dehydrogenase: pyrD (SCMU_21320).
5. Orotate + 5-Phospho-alpha-D-ribose 1-diphosphate => Orotidine 5'-phosphate. Orotidine 5'-phosphate + Diphosphate <=> Orotate + 5-Phospho-alpha-D-ribose 1-diphosphate (R01870, EC 2.4.2.10). Catalysed by orotate phosphoribosyltransferase: pyrE (SCMU_04500).
6. Orotidine 5'-phosphate => UMP. Orotidine 5'-phosphate <=> UMP + CO2 (R00965, EC 4.1.1.23). Catalysed by orotidine-5'-phosphate decarboxylase: pyrF (SCMU_21690).

[Menaquinone biosynthesis, chorismate (+ polyprenyl-PP) => menaquinol (module M00116, partly present)]
1. Chorismate <=> Isochorismate. Reaction R01717. No gene is listed for this step.
2. Isochorismate => 2-Succinyl-5-enolpyruvyl-6-hydroxy-3-cyclohexene-1-carboxylate. Isochorismate + 2-Oxoglutarate <=> 2-Succinyl-5-enolpyruvyl-6-hydroxy-3-cyclohexene-1-carboxylate + CO2 (R08165, EC 2.2.1.9). Catalysed by 2-succinyl-5-enolpyruvyl-6-hydroxy-3-cyclohexene-1-carboxylate synthase: menD (SCMU_31520).
3. 2-Succinyl-5-enolpyruvyl-6-hydroxy-3-cyclohexene-1-carboxylate => (1R,6R)-6-Hydroxy-2-succinylcyclohexa-2,4-diene-1-carboxylate. Reaction R08166. No gene is listed for this step.
4. (1R,6R)-6-Hydroxy-2-succinylcyclohexa-2,4-diene-1-carboxylate => 2-Succinylbenzoate. 2-Succinylbenzoate + H2O <=> (1R,6R)-6-Hydroxy-2-succinylcyclohexa-2,4-diene-1-carboxylate (R04031, EC 4.2.1.113). Catalysed by o-succinylbenzoate synthase: menC (SCMU_31540).
5. 2-Succinylbenzoate => 2-Succinylbenzoyl-CoA. ATP + 2-Succinylbenzoate + CoA <=> AMP + Diphosphate + 2-Succinylbenzoyl-CoA (R04030, EC 6.2.1.26). Catalysed by o-succinylbenzoate---CoA ligase: menE (SCMU_32360).
6. 2-Succinylbenzoyl-CoA => 1,4-Dihydroxy-2-naphthoyl-CoA. 2-Succinylbenzoyl-CoA <=> 1,4-Dihydroxy-2-naphthoyl-CoA + H2O (R07263, EC 4.1.3.36). Catalysed by naphthoate synthase: menB (SCMU_32350).
7. 1,4-Dihydroxy-2-naphthoyl-CoA => 1,4-Dihydroxy-2-naphthoate. Reaction R07262. No gene is listed for this step.
8. 1,4-Dihydroxy-2-naphthoate + all-trans-Polyprenyl diphosphate => Demethylmenaquinol. all-trans-Polyprenyl diphosphate + 1,4-Dihydroxy-2-naphthoate <=> Demethylmenaquinol + Diphosphate + CO2 (R10757, EC 2.5.1.74). Catalysed by 1,4-dihydroxy-2-naphthoate polyprenyltransferase: menA (SCMU_32370).
9. Demethylmenaquinol => Menaquinol. Demethylmenaquinol + S-Adenosyl-L-methionine <=> Menaquinol + S-Adenosyl-L-homocysteine (R09736, EC 2.1.1.163). Catalysed by demethylmenaquinone methyltransferase / 2-methoxy-6-polyprenyl-1,4-benzoquinol methylase: menG (SCMU_31460).

[Thiamine biosynthesis, prokaryotes, AIR (+ DXP/glycine) => TMP/TPP (module M00895, partly present)]
1. Sulfur-carrier protein => Adenylyl-[sulfur-carrier protein]. Reaction R07459. No gene is listed for this step.
2. Adenylyl-[sulfur-carrier protein] => Thiocarboxy-[sulfur-carrier protein]. Reaction R07461. No gene is listed for this step.
3. New starting compound: Glycine => Iminoglycine. Glycine + Oxygen <=> Iminoglycine + Hydrogen peroxide (R07463, EC 1.4.3.19). Catalysed by glycine oxidase: SCMU_27060.
4. 1-Deoxy-D-xylulose 5-phosphate + Iminoglycine + Thiocarboxy-[sulfur-carrier protein] => 2-[(2R,5Z)-2-Carboxy-4-methylthiazol-5(2H)-ylidene]ethyl phosphate. 1-Deoxy-D-xylulose 5-phosphate + Iminoglycine + Thiocarboxy-[sulfur-carrier protein] <=> 2-[(2R,5Z)-2-Carboxy-4-methylthiazol-5(2H)-ylidene]ethyl phosphate + Sulfur-carrier protein + 2 H2O (R10247, EC 2.8.1.10). Catalysed by thiazole synthase: thiG (SCMU_27040).
5. 2-[(2R,5Z)-2-Carboxy-4-methylthiazol-5(2H)-ylidene]ethyl phosphate => 2-(2-Carboxy-4-methylthiazol-5-yl)ethyl phosphate. Reaction R09977. No gene is listed for this step.
6. New starting compound: Aminoimidazole ribotide => 4-Amino-2-methyl-5-(phosphooxymethyl)pyrimidine. Aminoimidazole ribotide + S-Adenosyl-L-methionine <=> 4-Amino-2-methyl-5-(phosphooxymethyl)pyrimidine + 5'-Deoxyadenosine + L-Methionine + Formate + CO (R03472, EC 4.1.99.17). Catalysed by phosphomethylpyrimidine synthase: thiC (SCMU_23790).
7. 4-Amino-2-methyl-5-(phosphooxymethyl)pyrimidine => 4-Amino-5-hydroxymethyl-2-methylpyrimidine diphosphate. ATP + 4-Amino-2-methyl-5-(phosphooxymethyl)pyrimidine <=> ADP + 4-Amino-5-hydroxymethyl-2-methylpyrimidine diphosphate (R04509, EC 2.7.4.7). Catalysed by hydroxymethylpyrimidine/phosphomethylpyrimidine kinase: SCMU_23050.
8. 4-Amino-5-hydroxymethyl-2-methylpyrimidine diphosphate + 2-(2-Carboxy-4-methylthiazol-5-yl)ethyl phosphate => Thiamin monophosphate. 4-Amino-5-hydroxymethyl-2-methylpyrimidine diphosphate + 2-(2-Carboxy-4-methylthiazol-5-yl)ethyl phosphate <=> Thiamin monophosphate + Diphosphate + CO2 (R10712, EC 2.5.1.3). Catalysed by thiamine-phosphate pyrophosphorylase: thiE (SCMU_27070).
9. Thiamin monophosphate => Thiamin diphosphate. ATP + Thiamin monophosphate <=> ADP + Thiamin diphosphate (R00617, EC 2.7.4.16). Catalysed by thiamine-monophosphate kinase: SCMU_24020.

[NAD biosynthesis, tryptophan => quinolinate => NAD (module M00912, partly present)]
1. L-Tryptophan => L-Formylkynurenine. L-Tryptophan + Oxygen <=> L-Formylkynurenine (R00678, EC 1.13.11.11). Catalysed by tryptophan 2,3-dioxygenase: kynA (SCMU_01940).
2. L-Formylkynurenine => L-Kynurenine. Reaction R01959. No gene is listed for this step.
3. L-Kynurenine => 3-Hydroxy-L-kynurenine. Reaction R01960. No gene is listed for this step.
4. 3-Hydroxy-L-kynurenine => 3-Hydroxyanthranilate. 3-Hydroxy-L-kynurenine + H2O <=> 3-Hydroxyanthranilate + L-Alanine (R02668, EC 3.7.1.3). Catalysed by kynureninase: SCMU_01950.
5. 3-Hydroxyanthranilate => 2-Amino-3-carboxymuconate semialdehyde. Reaction R02665. No gene is listed for this step.
6. 2-Amino-3-carboxymuconate semialdehyde => Quinolinate. Quinolinate + H2O <=> 2-Amino-3-carboxymuconate semialdehyde (R04293). Non-enzymatic.
7. Quinolinate => Nicotinate D-ribonucleotide. Reaction R03348 (SCMU_24470), as in step 3 of module M00115.
8. Nicotinate D-ribonucleotide => Deamino-NAD+. Reaction R03005 (nadD), as in step 4 of module M00115.
9. Deamino-NAD+ => NAD+. Reaction R00189 (nadE), as in step 5 of module M00115.

[Molybdenum cofactor biosynthesis, GTP => molybdenum cofactor (module M00880, partly present)]
1. GTP => (8S)-3',8-Cyclo-7,8-dihydroguanosine 5'-triphosphate. GTP + S-Adenosyl-L-methionine + Reduced acceptor <=> (8S)-3',8-Cyclo-7,8-dihydroguanosine 5'-triphosphate + 5'-Deoxyadenosine + L-Methionine + Acceptor (R09394, EC 4.1.99.22). Catalysed by GTP 3',8-cyclase: moaA (SCMU_15930).
2. (8S)-3',8-Cyclo-7,8-dihydroguanosine 5'-triphosphate => Precursor Z. (8S)-3',8-Cyclo-7,8-dihydroguanosine 5'-triphosphate + H2O <=> Precursor Z + Diphosphate (R11372, EC 4.6.1.17). Catalysed by cyclic pyranopterin monophosphate synthase: moaC (SCMU_15970).
3. Precursor Z => Molybdopterin. Precursor Z + 2 Thiocarboxy-[sulfur-carrier protein] <=> Molybdopterin + 2 Sulfur-carrier protein (R09395, EC 2.8.1.12). Catalysed by molybdopterin synthase catalytic subunit: SCMU_15990.
4. Molybdopterin => Adenylated molybdopterin. Reaction R09726. No gene is listed for this step.
5. Adenylated molybdopterin => Molybdoenzyme molybdenum cofactor. Adenylated molybdopterin + Molybdate <=> Molybdoenzyme molybdenum cofactor + AMP + H2O (R09735, EC 2.10.1.1). Catalysed by molybdopterin molybdotransferase: SCMU_08700, SCMU_15960.

[Further reactions]
- Malonyl-[acp] methyl ester => 3-Ketoglutaryl-[acp] methyl ester. Malonyl-[acp] methyl ester + Malonyl-[acyl-carrier protein] <=> 3-Ketoglutaryl-[acp] methyl ester + CO2 + Acyl-carrier protein (R10115, EC 2.3.1.179). Catalysed by 3-oxoacyl-[acyl-carrier-protein] synthase II: SCMU_23620, fabF (SCMU_37850).
- 3-Ketoglutaryl-[acp] methyl ester => 3-Hydroxyglutaryl-[acp] methyl ester. 3-Ketoglutaryl-[acp] methyl ester + NADPH + H+ <=> 3-Hydroxyglutaryl-[acp] methyl ester + NADP+ (R10116, EC 1.1.1.100). Catalysed by 3-oxoacyl-[acyl-carrier protein] reductase: SCMU_00740, fabG-2 (SCMU_10790), SCMU_11070, SCMU_20130, fabG (SCMU_20370).
- Glutaryl-[acp] methyl ester => 3-Ketopimeloyl-[acp] methyl ester. Glutaryl-[acp] methyl ester + Malonyl-[acyl-carrier protein] <=> 3-Ketopimeloyl-[acp] methyl ester + CO2 + Acyl-carrier protein (R10119, EC 2.3.1.179). Catalysed by 3-oxoacyl-[acyl-carrier-protein] synthase II: SCMU_23620, fabF.
- 3-Ketopimeloyl-[acp] methyl ester => 3-Hydroxypimeloyl-[acp] methyl ester. 3-Ketopimeloyl-[acp] methyl ester + NADPH + H+ <=> 3-Hydroxypimeloyl-[acp] methyl ester + NADP+ (R10120, EC 1.1.1.100). Catalysed by 3-oxoacyl-[acyl-carrier protein] reductase: SCMU_00740, fabG-2, SCMU_11070, SCMU_20130, fabG.
- 2-Methoxy-6-all-trans-polyprenyl-1,4-benzoquinol => 5-Methoxy-2-methyl-3-(all-trans-polyprenyl)benzene-1,4-diol. S-Adenosyl-L-methionine + 2-Methoxy-6-all-trans-polyprenyl-1,4-benzoquinol <=> S-Adenosyl-L-homocysteine + 5-Methoxy-2-methyl-3-(all-trans-polyprenyl)benzene-1,4-diol (R09737, EC 2.1.1.201). Catalysed by demethylmenaquinone methyltransferase / 2-methoxy-6-polyprenyl-1,4-benzoquinol methylase: menG.
- D-Fructose 6-phosphate => D-Mannose 6-phosphate. D-Mannose 6-phosphate <=> D-Fructose 6-phosphate (R00772, EC 5.3.1.8). Catalysed by mannose-6-phosphate isomerase: SCMU_12600.
- D-Glucose 1-phosphate => UDP-glucose. UTP + D-Glucose 1-phosphate <=> Diphosphate + UDP-glucose (R00289, EC 2.7.7.9). Catalysed by UTP--glucose-1-phosphate uridylyltransferase: SCMU_26010, SCMU_28190.
- UDP-glucose => UDP-glucuronate. UDP-glucose + H2O + 2 NAD+ <=> UDP-glucuronate + 2 NADH + 2 H+ (R00286, EC 1.1.1.22). Catalysed by UDPglucose 6-dehydrogenase: SCMU_11560.
- beta-D-Glucuronoside => D-Glucuronate. H2O + beta-D-Glucuronoside <=> D-Glucuronate + Alcohol (R01478, EC 3.2.1.31). Catalysed by beta-glucuronidase: uidA (SCMU_04410).
- 2-Oxo-3-hydroxy-4-phosphobutanoate <=> O-Phospho-4-hydroxy-L-threonine. O-Phospho-4-hydroxy-L-threonine + 2-Oxoglutarate <=> 2-Oxo-3-hydroxy-4-phosphobutanoate + L-Glutamate (R05085, EC 2.6.1.52). Catalysed by phosphoserine aminotransferase: serC (SCMU_08620).
- Thiamin monophosphate => Thiamine. Thiamin monophosphate + H2O <=> Thiamine + Orthophosphate (R02135, EC 3.1.3.1). Catalysed by alkaline phosphatase: SCMU_40410.
- 3-Aminopropanal => beta-Alanine. 3-Aminopropanal + NAD+ + H2O <=> beta-Alanine + NADH + H+ (R00904, EC 1.2.1.3). Catalysed by aldehyde dehydrogenase (NAD+): SCMU_01780, SCMU_38980.
- D-Ribose 5-phosphate + D-Glyceraldehyde 3-phosphate + L-Glutamine => Pyridoxal phosphate. D-Ribose 5-phosphate + D-Glyceraldehyde 3-phosphate + L-Glutamine <=> Pyridoxal phosphate + L-Glutamate + 3 H2O + Orthophosphate (R10089, EC 4.3.3.6). Catalysed by pyridoxal 5'-phosphate synthase pdxS subunit: pdxS (SCMU_22310); pyridoxal 5'-phosphate synthase pdxT subunit: pdxT (SCMU_22080).
- Chorismate => 4-Amino-4-deoxychorismate. Chorismate + L-Glutamine <=> 4-Amino-4-deoxychorismate + L-Glutamate (R01716, EC 2.6.1.85). Catalysed by para-aminobenzoate synthetase component II: SCMU_01590; para-aminobenzoate synthetase: SCMU_34210.
- 4-Amino-4-deoxychorismate => 4-Aminobenzoate. 4-Amino-4-deoxychorismate <=> 4-Aminobenzoate + Pyruvate (R05553, EC 4.1.3.38). Catalysed by 4-amino-4-deoxychorismate lyase: pabC (SCMU_34240).
- Phylloquinone => Phylloquinol. Phylloquinone + NADH + H+ <=> Phylloquinol + NAD+ (R03816, EC 1.6.5.2). Catalysed by NAD(P)H dehydrogenase (quinone): SCMU_35090.
- Heme => Heme O. Heme + H2O + trans,trans-Farnesyl diphosphate <=> Heme O + Diphosphate (R07411, EC 2.5.1.141). Catalysed by heme o synthase: ctaB (SCMU_19910).
- Heme O => Heme A. Heme O + H2O + 2 Acceptor <=> Heme A + 2 Reduced acceptor (R07412, EC 1.17.99.9). Catalysed by heme a synthase: SCMU_19920.
- GTP => 7,8-Dihydroneopterin 3'-triphosphate. GTP + H2O <=> 7,8-Dihydroneopterin 3'-triphosphate + Formate (R00424, EC 3.5.4.16). Catalysed by GTP cyclohydrolase IA: folE_1, folE_2.
- 4-Methyl-5-(2-phosphooxyethyl)thiazole + 4-Amino-5-hydroxymethyl-2-methylpyrimidine diphosphate => Thiamin monophosphate. 4-Amino-5-hydroxymethyl-2-methylpyrimidine diphosphate + 4-Methyl-5-(2-phosphooxyethyl)thiazole <=> Diphosphate + Thiamin monophosphate (R03223, EC 2.5.1.3). Catalysed by thiamine-phosphate pyrophosphorylase: thiE.
- Menaquinone => Menaquinol. Menaquinone + H+ + NADH <=> Menaquinol + NAD+ (R02964, EC 1.6.5.2). Catalysed by NAD(P)H dehydrogenase (quinone): SCMU_35090.
- NAD+ => NADP+. ATP + NAD+ <=> ADP + NADP+ (R00104, EC 2.7.1.23). Catalysed by NAD+ kinase: SCMU_16870.
- Dihydrofolate <=> Folate. Dihydrofolate + NAD+ <=> Folate + NADH + H+ (R02235, EC 1.5.1.3). Catalysed by dihydrofolate reductase: SCMU_30530.
- Folate => Tetrahydrofolate. Tetrahydrofolate + 2 NAD+ <=> Folate + 2 NADH + 2 H+ (R00937, EC 1.5.1.3). Catalysed by dihydrofolate reductase: SCMU_30530.
- Tetrahydrofolate <=> THF-L-glutamate. ATP + Tetrahydrofolate + L-Glutamate <=> ADP + Orthophosphate + THF-L-glutamate (R00942, EC 6.3.2.17). Catalysed by dihydrofolate synthase / folylpolyglutamate synthase: SCMU_23110.
- Folate => Tetrahydrofolate. Tetrahydrofolate + 2 NADP+ <=> Folate + 2 NADPH + 2 H+ (R00940, EC 1.5.1.3). Catalysed by dihydrofolate reductase: SCMU_30530.
- Dihydrofolate <=> Folate. Dihydrofolate + NADP+ <=> Folate + NADPH + H+ (R02236, EC 1.5.1.3). Catalysed by dihydrofolate reductase: SCMU_30530.
- 4-Amino-5-hydroxymethyl-2-methylpyrimidine => 4-Amino-2-methyl-5-(phosphooxymethyl)pyrimidine. ATP + 4-Amino-5-hydroxymethyl-2-methylpyrimidine <=> ADP + 4-Amino-2-methyl-5-(phosphooxymethyl)pyrimidine (R03471, EC 2.7.1.49). Catalysed by hydroxymethylpyrimidine/phosphomethylpyrimidine kinase: SCMU_23050.
- Enzyme N6-(dihydrolipoyl)lysine <=> Enzyme N6-(lipoyl)lysine. Enzyme N6-(dihydrolipoyl)lysine + NAD+ <=> Enzyme N6-(lipoyl)lysine + NADH + H+ (R07618, EC 1.8.1.4). Catalysed by dihydrolipoyl dehydrogenase: pdhD (SCMU_18160).
- L-Methionine => S-Adenosyl-L-methionine. Orthophosphate + Diphosphate + S-Adenosyl-L-methionine <=> ATP + L-Methionine + H2O (R00177, EC 2.5.1.6). Catalysed by S-adenosylmethionine synthetase: metK (SCMU_21640).
- Nicotinamide => Nicotinate. Nicotinamide + H2O <=> Nicotinate + Ammonia (R01268, EC 3.5.1.19). Catalysed by nicotinamidase/pyrazinamidase: SCMU_24980.
- Nicotinate => Nicotinate D-ribonucleotide. Nicotinate D-ribonucleotide + Diphosphate + ADP + Orthophosphate <=> Nicotinate + 5-Phospho-alpha-D-ribose 1-diphosphate + ATP + H2O + H+ (R01724, EC 6.3.4.21). Catalysed by nicotinate phosphoribosyltransferase: SCMU_24960.
- L-Cysteine => [Enzyme]-S-sulfanylcysteine. [Enzyme]-cysteine + L-Cysteine <=> [Enzyme]-S-sulfanylcysteine + L-Alanine (R07460, EC 2.8.1.7). Catalysed by cysteine desulfurase: SCMU_24460, SCMU_26550.
- Octanoic acid => [Lipoyl-carrier protein E2]-N6-octanoyl-L-lysine. ATP + Octanoic acid + Lipoyl-carrier protein E2 <=> [Lipoyl-carrier protein E2]-N6-octanoyl-L-lysine + AMP + Diphosphate (R12429, EC 6.3.1.20). Catalysed by lipoate---protein ligase: SCMU_20200.
- 7,8-Dihydrobiopterin => Tetrahydrobiopterin. Tetrahydrobiopterin + NADP+ <=> 7,8-Dihydrobiopterin + NADPH + H+ (R11765, EC 1.5.1.3). Catalysed by dihydrofolate reductase: SCMU_30530.
- THF-polyglutamate <=> THF-polyglutamate. ATP + THF-polyglutamate(n) + L-Glutamate <=> ADP + Orthophosphate + THF-polyglutamate(n+1) (R04241, EC 6.3.2.17). Catalysed by dihydrofolate synthase / folylpolyglutamate synthase: SCMU_23110.

[Modules complete in this genome]
- Tetrahydrofolate biosynthesis, GTP => THF (M00126)
- Adenine ribonucleotide biosynthesis, IMP => ADP,ATP (M00049)
- Pyrimidine ribonucleotide biosynthesis, UMP => UDP/UTP,CDP/CTP (M00052)
- C1-unit interconversion, prokaryotes (M00140)
- NAD biosynthesis, aspartate => quinolinate => NAD (M00115)
- Pantothenate biosynthesis, valine/L-aspartate => pantothenate (M00119)
- Coenzyme A biosynthesis, pantothenate => CoA (M00120)
- Siroheme biosynthesis, glutamyl-tRNA => siroheme (M00846)
- Lipoic acid biosynthesis, plants and bacteria, octanoyl-ACP => dihydrolipoyl-E2/H (M00881)
- Pyridoxal phosphate biosynthesis, R5P + glyceraldehyde-3P + glutamine => pyridoxal-P (M00916)
